A KEGG organism pathway
Organism: Mycoplasma capricolum subsp. capripneumoniae 87001 (Prokaryotes > Bacteria > Mycoplasmatota > Mycoplasma)
Genes are placed on KEGG's reference pathway by orthology. The organism may not use every step.

[Reactions]
  D-Glucose 1-phosphate => UDP-glucose. UTP + D-Glucose 1-phosphate <=> Diphosphate + UDP-glucose (R00289, EC 2.7.7.9). Catalysed by UTP--glucose-1-phosphate uridylyltransferase: MCCG_0082.
  D-Glucose 1-phosphate <=> D-Glucose 6-phosphate (R08639, EC 5.4.2.2). Catalysed by phosphoglucomutase: MCCG_0854.
  D-Glucose => D-Glucose 6-phosphate. ATP + D-Glucose <=> ADP + D-Glucose 6-phosphate (R00299, EC 2.7.1.2). Catalysed by glucokinase: MCCG_0112.
  D-Glucose 6-phosphate <=> D-Fructose 6-phosphate (R00771, EC 5.3.1.9). Catalysed by glucose-6-phosphate isomerase: MCCG_0547.
  alpha,alpha-Trehalose => alpha,alpha'-Trehalose 6-phosphate. alpha,alpha-Trehalose + Protein N(pi)-phospho-L-histidine <=> alpha,alpha'-Trehalose 6-phosphate + Protein histidine (R02780, EC 2.7.1.201). Catalysed by sugar PTS system EIIA component: MCCG_0287.
  Starch <=> Dextrin + Maltose (R02112, EC 3.2.1.133). Catalysed by cyclomaltodextrinase / maltogenic alpha-amylase / neopullulanase: MCCG_0200, MCCG_0203.
  Maltose => D-Glucose + beta-D-Glucose 1-phosphate. Maltose + Orthophosphate <=> D-Glucose + beta-D-Glucose 1-phosphate (R01555, EC 2.4.1.8). Catalysed by maltose phosphorylase: MCCG_0217.
  Maltose => Maltose 6'-phosphate. Protein N(pi)-phospho-L-histidine + Maltose <=> Protein histidine + Maltose 6'-phosphate (R04111, EC 2.7.1.208). Catalysed by sugar PTS system EIIA component: MCCG_0287; maltose/glucose PTS system EIICB component: MCCG_0886, MCCG_0887, MCCG_0892; maltose PTS system EIICB or EIICBA component: MCCG_0180, MCCG_0181.
  Dextrin => D-Glucose. Dextrin + H2O <=> D-Glucose + Dextrin (R01791, EC 3.2.1.10). Catalysed by oligo-1,6-glucosidase: MCCG_0218.
  Cyclomaltodextrin => Maltodextrin. Cyclomaltodextrin + H2O <=> Maltodextrin (R03122, EC 3.2.1.54). Catalysed by cyclomaltodextrinase / maltogenic alpha-amylase / neopullulanase: MCCG_0200, MCCG_0203.
  Maltodextrin => Maltose. Maltodextrin + H2O <=> Maltose (R11262, EC 3.2.1.133). Catalysed by cyclomaltodextrinase / maltogenic alpha-amylase / neopullulanase: MCCG_0200, MCCG_0203.
  Sucrose => D-Glucose + D-Fructose. Sucrose + H2O <=> D-Fructose + D-Glucose (R00801, EC 3.2.1.10). Catalysed by oligo-1,6-glucosidase: MCCG_0218.
  Sucrose => Sucrose 6-phosphate. Sucrose + Protein N(pi)-phospho-L-histidine <=> Sucrose 6-phosphate + Protein histidine (R00811, EC 2.7.1.211). Catalysed by sucrose PTS system EIIBCA or EIIBC component: MCCG_0703.
  Isomaltose => D-Glucose. Isomaltose + H2O <=> alpha-D-Glucose + D-Glucose (R01718, EC 3.2.1.10). Catalysed by oligo-1,6-glucosidase: MCCG_0218.

The pathway described above: Starch and sucrose metabolism - Mycoplasma capricolum subsp. capripneumoniae 87001
KEGG pathway mcai00500
Class: Metabolism > Carbohydrate metabolism
